Glyoxylate and dicarboxylate metabolism in Streptococcus sp. FDAARGOS_520
Subsystem of 2420308.3 (emmamglass/Bacterial_Pathogens_GENRE_Database), a genome-scale metabolic model of Streptococcus sp. FDAARGOS_520. It holds 5 reactions and 12 genes.
The model file names no subsystems; reactions are grouped by the subsystem or pathway that their identifiers have in BiGG, VMH, KEGG or MetaCyc, so a group may be only a fragment of its pathway.
The model names genes by KEGG entries, such as led:BBK82_43710. These are probably homologs, not this organism's own genes.

1. Aminomethyltransferase, EC 1.4.4.2, 1.8.1.4, 2.1.2.10
   NAD + Glycine + Tetrahydrofolate ⇌ NADH + CO2 + NH3 + 5-10-Methylenetetrahydrofolate  (cytosol)
   Genes: led:BBK82_43710 or san:gbs1093 or oih:OB1415 or sag:SAG0881 or ckn:Calkro_1927

2. CAT, EC 1.11.1.21, 1.11.1.6
   2 H2O2 → 2 H2O + O2  (cytosol)
   Genes: rsa:RSal33209_0845

3. Phosphoglycolate Phosphatase, Glyoxysomal, EC 3.1.3.18
   2-Phosphoglycolate + H2O → Glycolate + Phosphate  (cytosol)
   Genes: rain:Rai3103_14500 or sag:SAG0704 or nik:F5I99_09410

4. Glycolate dehydrogenase (NAD), EC 1.1.1.26, 1.1.1.29, 1.1.99.14
   NAD + Glycolate ⇌ NADH + Glyoxalate + H+  (cytosol)
   Genes: sag:SAG1806

5. 2-Keto-4-Hydroxyglutaric Aldolase, EC 4.1.3.16, 4.1.3.42
   4-Hydroxy-2-oxoglutarate ⇌ Glyoxalate + Pyruvate  (cytosol)
   Genes: sag:SAG0700 or sag:SAG1907

Genes: led:BBK82_43710, san:gbs1093, oih:OB1415, sag:SAG0881, ckn:Calkro_1927, rsa:RSal33209_0845, rain:Rai3103_14500, sag:SAG0704, nik:F5I99_09410, sag:SAG0700, sag:SAG1907, sag:SAG1806